Phosphatidylethanolamine Biosynthesis PE(18:0/14:1(9Z)) (SMP0131375, PW133043)

Organism: Mus musculus
Category: Metabolite Pathway / Metabolic
Propagated by homology from PW016073

Description
Phosphatidylethanolamines (PE) are a class of phospholipids that incorporate a phosphoric acid headgroup into a diacylglycerol backbone. They are the second most abundant phospholipid in eukaryotic cell membranes, and contrary to phosphatidylcholine, it is concentrated with phosphatidylserine in the cell membrane's inner leaflet. In Homo sapiens, there exist two phosphatidylethanolamine biosynthesis pathways. In the visualization, all enzymes that are dark green in colour are membrane-localized. The first pathway synthesizes phosphatidylethanolamine from ethanolamine via the Kennedy pathway. First, the cytosol-localized enzyme choline/ethanolamine kinase catalyzes the conversion of choline into phosphocholine. Second, choline-phosphate cytidylyltransferase, localized to the endoplasmic reticulum membrane, catalyzes the conversion of phosphocholine to CDP-choline. Last, choline/ethanolaminephosphotransferase catalyzes phosphatidylcholine biosynthesis from CDP-choline. It requires either magnesium or manganese ions as cofactors. Phosphatidylethanolamine is also synthesized from phosphatidylserine at the mitochondrial inner membrane by phosphatidylserine decarboxylase. Phosphatidylserine, itself, is synthesized using a base-exchange reaction with phosphatidylcholine. This reaction is catalyzed by phosphatidylserine synthase which is located in the endoplasmic reticulum membrane.

Reactions among these elements
1. Ethanolamine + Adenosine triphosphate => O-Phosphoethanolamine + Adenosine diphosphate + Hydrogen Ion; catalysed by Choline/ethanolamine kinase (Chka)
2. Cytidine triphosphate + O-Phosphoethanolamine => Pyrophosphate + CDP-ethanolamine; catalysed by Ethanolamine-phosphate cytidylyltransferase (Pcyt2)
3. CDP-ethanolamine + DG(18:0/14:1(9Z)/0:0) => Cytidine monophosphate + PE(18:0/14:1(9Z)); catalysed by Choline/ethanolaminephosphotransferase
4. PC(18:0/14:1(9Z)) + L-Serine => Choline + PS(18:0/14:1(9Z)); catalysed by Phosphatidylserine synthase
5. PS(18:0/14:1(9Z)) => PE(18:0/14:1(9Z)) + Carbon dioxide; catalysed by Phosphatidylserine decarboxylase

Proteins
Ethanolamine-phosphate cytidylyltransferase (Pcyt2, Q922E4)

Metabolites
Adenosine diphosphate; Adenosine triphosphate; Carbon dioxide; CDP-ethanolamine; Choline; Cytidine monophosphate; Cytidine triphosphate; DG(18:0/14:1(9Z)/0:0); Ethanolamine; Hydrogen Ion; L-Serine; O-Phosphoethanolamine; PC(18:0/14:1(9Z)); PE(18:0/14:1(9Z)); Phosphatidylcholine; PS(18:0/14:1(9Z)); Pyrophosphate

References
PMID 9714798, PMID 10706593, PMID 19468303, PMID 15489334, PMID 21183079, PMID 9516423, PMID 161410